Reactions with no subsystem in Levilactobacillus brevis AG48 (part 2 of 3)
Subsystem of Lactobacillus brevis AG48 (Tjmoutinho/Lactobacillus), a genome-scale metabolic model of Levilactobacillus brevis AG48. It holds 333 reactions and 227 genes.

reaction | equation | compartment | EC | gene rule | PMID
rxn08814_c: Lysophospholipase L1 (2-acylglycerophosphoglycerol, n-C16:1) (periplasm) | H2O + 1-Acyl-sn-glycero-3-phosphoglycerol hexadec-9-enoyl ⇌ H+ + Glycerophosphoglycerol + hexadecenoate | cytosol | 3.1.1.5 | 1384064_._3_._peg_._1677 or 1384064_._3_._peg_._1678 | -
rxn08845_c: Lysophospholipase L2 (2-acylglycerophosphoglycerol, n-C12:0) | H2O + 2-Acyl-sn-glycero-3-phosphoglycerol dodecanoyl ⇌ H+ + ddca + Glycerophosphoglycerol | cytosol | 3.1.1.5 | 1384064_._3_._peg_._1677 or 1384064_._3_._peg_._1678 | -
rxn08810_c: Lysophospholipase L1 (2-acylglycerophosphoglycerol, n-C12:0) (periplasm) | H2O + 1-Acyl-sn-glycero-3-phosphoglycerol dodecanoyl ⇌ H+ + ddca + Glycerophosphoglycerol | cytosol | 3.1.1.5 | 1384064_._3_._peg_._1677 or 1384064_._3_._peg_._1678 | -
rxn08815_c: Lysophospholipase L1 (2-acylglycerophosphoglycerol, n-C18:0) (periplasm) | H2O + 1-Acyl-sn-glycero-3-phosphoglycerol octadecanoyl ⇌ H+ + ocdca + Glycerophosphoglycerol | cytosol | 3.1.1.5 | 1384064_._3_._peg_._1677 or 1384064_._3_._peg_._1678 | -
rxn08850_c: Lysophospholipase L2 (2-acylglycerophosphoglycerol, n-C18:0) | H2O + 2-Acyl-sn-glycero-3-phosphoglycerol octadecanoyl ⇌ H+ + ocdca + Glycerophosphoglycerol | cytosol | 3.1.1.5 | 1384064_._3_._peg_._1677 or 1384064_._3_._peg_._1678 | -
rxn09163_c: Phospholipase A2 (phosphatidylglycerol, n-C18:0) (periplasm) | H+ + ocdca + 1-Acyl-sn-glycero-3-phosphoglycerol octadecanoyl → H2O + Phosphatidylglycerol dioctadecanoyl | cytosol | 3.1.1.4 | - | -
rxn10336_c: stearoyl-cardiolipin synthase | 2 Phosphatidylglycerol dioctadecanoyl → Glycerol + Stearoylcardiolipin (B. subtilis) | cytosol | - | - | -
rxn09128_c: Phospholipase A1 (phosphatidate, n-C18:0) (periplasm) | H+ + ocdca + 2-octadecanoyl-sn-glycerol 3-phosphate → H2O + 1,2-dioctadecanoyl-sn-glycerol 3-phosphate | cytosol | 3.1.1.32 | - | -
rxn08311_c: CDP-diacylglycerol synthetase (n-C18:0) | CTP + 1,2-dioctadecanoyl-sn-glycerol 3-phosphate ⇌ PPi + H+ + CDP-1,2-dioctadecanoylglycerol | cytosol | 2.7.7.41 | 1384064_._3_._peg_._2164 | -
rxn09210_c: Phosphatidylserine syntase (n-C18:0) | L-Serine + CDP-1,2-dioctadecanoylglycerol → CMP + 2 H+ + phosphatidylserine dioctadecanoyl | cytosol | 2.7.8.8 | - | -
rxn09202_c: Phosphatidylserine decarboxylase (n-C18:0) | 2 H+ + phosphatidylserine dioctadecanoyl → CO2 + phosphatidylethanolamine dioctadecanoyl | cytosol | 4.1.1.65 | - | -
rxn08299_c: diacylglycerol kinase (n-C18:0) | ATP + 1,2-Diacyl-sn-glycerol dioctadecanoyl ⇌ ADP + 1,2-dioctadecanoyl-sn-glycerol 3-phosphate | cytosol | 2.7.1.107 | 1384064_._3_._peg_._45 | -
rxn08812_c: Lysophospholipase L1 (2-acylglycerophosphoglycerol, n-C14:1) (periplasm) | H2O + 1-Acyl-sn-glycero-3-phosphoglycerol tetradec-7-enoyl ⇌ H+ + Glycerophosphoglycerol + tetradecenoate | cytosol | 3.1.1.5 | 1384064_._3_._peg_._1677 or 1384064_._3_._peg_._1678 | -
rxn08846_c: Lysophospholipase L2 (2-acylglycerophosphoglycerol, n-C14:0) | H2O + 2-Acyl-sn-glycero-3-phosphoglycerol tetradecanoyl ⇌ H+ + Glycerophosphoglycerol + Myristic acid | cytosol | 3.1.1.5 | 1384064_._3_._peg_._1677 or 1384064_._3_._peg_._1678 | -
rxn08851_c: Lysophospholipase L2 (2-acylglycerophosphoglycerol, n-C18:1) | H2O + 2-Acyl-sn-glycero-3-phosphoglycerol octadec-11-enoyl ⇌ H+ + Glycerophosphoglycerol + octadecenoate | cytosol | 3.1.1.5 | 1384064_._3_._peg_._1677 or 1384064_._3_._peg_._1678 | -
rxn08811_c: Lysophospholipase L1 (2-acylglycerophosphoglycerol, n-C14:0) (periplasm) | H2O + 1-Acyl-sn-glycero-3-phosphoglycerol tetradecanoyl ⇌ H+ + Glycerophosphoglycerol + Myristic acid | cytosol | 3.1.1.5 | 1384064_._3_._peg_._1677 or 1384064_._3_._peg_._1678 | -
rxn08816_c: Lysophospholipase L1 (2-acylglycerophosphoglycerol, n-C18:1) (periplasm) | H2O + 1-Acyl-sn-glycero-3-phosphoglycerol octadec-11-enoyl ⇌ H+ + Glycerophosphoglycerol + octadecenoate | cytosol | 3.1.1.5 | 1384064_._3_._peg_._1677 or 1384064_._3_._peg_._1678 | -
rxn08849_c: Lysophospholipase L2 (2-acylglycerophosphoglycerol, n-C16:1) | H2O + 2-Acyl-sn-glycero-3-phosphoglycerol hexadec-9-enoyl ⇌ H+ + Glycerophosphoglycerol + hexadecenoate | cytosol | 3.1.1.5 | 1384064_._3_._peg_._1677 or 1384064_._3_._peg_._1678 | -
rxn10227_c: anteisoheptadecanoyl-CDPdiacylglycerol-serine O-phosphatidyltransferase | L-Serine + CDP-1,2-dianteisoheptadecanoylglycerol → CMP + 2 H+ + Dianteisoheptadecanoylphosphatidylserine | cytosol | 2.7.8.8 | - | -
rxn10233_c: anteisoheptadecanoyl-phosphatidylserine decarboxylase | 2 H+ + Dianteisoheptadecanoylphosphatidylserine → CO2 + Dianteisoheptadecanoylphosphatidylethanolamine | cytosol | 4.1.1.65 | - | -
rxn05451_c: 12-methyl-tetra-decanoyl-ACP:[acyl-carrier-protein] transferase | CoA + 2 H+ + 12-methyl-tetra-decanoyl-ACP ⇌ fa4coa + ACP | cytosol | 2.3.1.0 | 1384064_._3_._peg_._236 | -
rxn05455_c: 12-methyl-tridecanoyl-ACP:[acyl-carrier-protein] transferase | CoA + 2 H+ + 12-methyl-tridecanoyl-ACP ⇌ fa1coa + ACP | cytosol | 2.3.1.0 | 1384064_._3_._peg_._236 | -
rxn05454_c: 15-methyl-hexa-decanoyl-ACP:[acyl-carrier-protein] transferase | CoA + 2 H+ + 15-methyl-hexa-decanoyl-ACP ⇌ fa11coa + ACP | cytosol | 2.3.1.0 | 1384064_._3_._peg_._236 | -
rxn05456_c: 14-methyl-pentadecanoyl-ACP:[acyl-carrier-protein] transferase | CoA + 2 H+ + 14-methyl-pentadecanoyl-ACP ⇌ fa6coa + ACP | cytosol | 2.3.1.0 | 1384064_._3_._peg_._236 | -
rxn05383_c: 3-methylbutanoyl-CoA:[acyl-carrier-protein] transferase | Isovaleryl-CoA + ACP ⇌ CoA + H+ + isovaleryl-ACP | cytosol | 2.3.1.0 | 1384064_._3_._peg_._236 | -
rxn05384_c: 3-methylbutanoyl-ACP:malonyl-[acyl-carrier-protein] C-acyltransferase (decarboxylating) | Malonyl-acyl-carrierprotein- + isovaleryl-ACP → CO2 + ACP + 5-methyl-3-oxo-hexanoyl-ACP | cytosol | 2.3.1.0 | 1384064_._3_._peg_._234 and 1384064_._3_._peg_._238 | -
rxn05385_c: 5-methyl-3-oxo-hexanoyl-ACP:NADP+ oxidoreductase | NADPH + H+ + 5-methyl-3-oxo-hexanoyl-ACP → NADP + 5-methyl-3-hydroxy-hexanoyl-ACP | cytosol | 1.1.1.0 | - | -
rxn05386_c: 5-methyl-3-hydroxy-hexanoyl-ACP hydro-lyase | 5-methyl-3-hydroxy-hexanoyl-ACP → H2O + 5-methyl-trans-hex-2-enoyl-ACP | cytosol | 4.2.1.0 | - | -
rxn05439_c: 5-methyl-trans-hex-2-enoyl-ACP:NAD+ oxidoreductase (A-specific) | NADH + H+ + 5-methyl-trans-hex-2-enoyl-ACP → NAD + 5-methyl-hexanoyl-ACP | cytosol | 1.3.1.0 | 1384064_._3_._peg_._228 | -
rxn05388_c: 5-methyl-hexanoyl-ACP:malonyl-[acyl-carrier-protein] C-acyltransferase (decarboxylating) | Malonyl-acyl-carrierprotein- + 5-methyl-hexanoyl-ACP → CO2 + ACP + 7-methyl-3-oxo-octanoyl-ACP | cytosol | 2.3.1.0 | 1384064_._3_._peg_._234 and 1384064_._3_._peg_._238 | -
rxn05389_c: 7-methyl-3-oxo-octanoyl-ACP:NADP+ oxidoreductase | NADPH + H+ + 7-methyl-3-oxo-octanoyl-ACP → NADP + 7-methyl-3-hydroxy-octanoyl-ACP | cytosol | 1.1.1.0 | - | -
rxn05390_c: 7-methyl-3-hydroxy-octanoyl-ACP hydro-lyase | 7-methyl-3-hydroxy-octanoyl-ACP → H2O + 7-methyl-trans-oct-2-enoyl-ACP | cytosol | 4.2.1.0 | - | -
rxn05440_c: 7-methyl-trans-oct-2-enoyl-ACP:NAD+ oxidoreductase (A-specific) | NADH + H+ + 7-methyl-trans-oct-2-enoyl-ACP → NAD + 7-methyl-octanoyl-ACP | cytosol | 1.3.1.0 | 1384064_._3_._peg_._228 | -
rxn05392_c: 7-methyl-octanoyl-ACP:malonyl-[acyl-carrier-protein] C-acyltransferase (decarboxylating) | Malonyl-acyl-carrierprotein- + 7-methyl-octanoyl-ACP → CO2 + ACP + 9-methyl-3-oxo-decanoyl-ACP | cytosol | 2.3.1.0 | 1384064_._3_._peg_._234 and 1384064_._3_._peg_._238 | -
rxn05393_c: 9-methyl-3-oxo-decanoyl-ACP:NADP+ oxidoreductase | NADPH + H+ + 9-methyl-3-oxo-decanoyl-ACP → NADP + 9-methyl-3-hydroxy-decanoyl-ACP | cytosol | 1.1.1.0 | - | -
rxn05394_c: 9-methyl-3-hydroxy-decanoyl-ACP hydro-lyase | 9-methyl-3-hydroxy-decanoyl-ACP → H2O + 9-methyl-trans-dec-2-enoyl-ACP | cytosol | 4.2.1.0 | - | -
rxn05441_c: 9-methyl-trans-dec-2-enoyl-ACP:NAD+ oxidoreductase (A-specific) | NADH + H+ + 9-methyl-trans-dec-2-enoyl-ACP → NAD + 9-methyl-decanoyl-ACP | cytosol | 1.3.1.0 | 1384064_._3_._peg_._228 | -
rxn05396_c: 9-methyl-decanoyl-ACP:malonyl-[acyl-carrier-protein] C-acyltransferase (decarboxylating) | Malonyl-acyl-carrierprotein- + 9-methyl-decanoyl-ACP → CO2 + ACP + 11-methyl-3-oxo-dodecanoyl-ACP | cytosol | 2.3.1.0 | 1384064_._3_._peg_._234 and 1384064_._3_._peg_._238 | -
rxn05397_c: 11-methyl-3-oxo-dodecanoyl-ACP:NADP+ oxidoreductase | NADPH + H+ + 11-methyl-3-oxo-dodecanoyl-ACP → NADP + 11-methyl-3-hydroxy-dodecanoyl-ACP | cytosol | 1.1.1.0 | - | -
rxn05398_c: 11-methyl-3-hydroxy-dodecanoyl-ACP hydro-lyase | 11-methyl-3-hydroxy-dodecanoyl-ACP → H2O + 11-methyl-trans-dodec-2-enoyl-ACP | cytosol | 4.2.1.0 | - | -
rxn05442_c: 11-methyl-trans-dodec-2-enoyl-ACP:NAD+ oxidoreductase (A-specific) | NADH + H+ + 11-methyl-trans-dodec-2-enoyl-ACP → NAD + 11-methyl-dodecanoyl-ACP | cytosol | 1.3.1.0 | 1384064_._3_._peg_._228 | -
rxn05400_c: 11-methyl-dodecanoyl-ACP:malonyl-[acyl-carrier-protein] C-acyltransferase (decarboxylating) | Malonyl-acyl-carrierprotein- + 11-methyl-dodecanoyl-ACP → CO2 + ACP + 13-methyl-3-oxo-tetra-decanoyl-ACP | cytosol | 2.3.1.0 | 1384064_._3_._peg_._234 and 1384064_._3_._peg_._238 | -
rxn05401_c: 13-methyl-3-oxo-tetra-decanoyl-ACP:NADP+ oxidoreductase | NADPH + H+ + 13-methyl-3-oxo-tetra-decanoyl-ACP → NADP + 13-methyl-3-hydroxy-tetra-decanoyl-ACP | cytosol | 1.1.1.0 | - | -
rxn05402_c: 13-methyl-3-hydroxy-tetra-decanoyl-ACP hydro-lyase | 13-methyl-3-hydroxy-tetra-decanoyl-ACP → H2O + 13-methyl-trans-tetra-dec-2-enoyl-ACP | cytosol | 4.2.1.0 | - | -
rxn05443_c: 13-methyl-trans-tetra-dec-2-enoyl-ACP:NAD+ oxidoreductase (A-specific) | NADH + H+ + 13-methyl-trans-tetra-dec-2-enoyl-ACP → NAD + 13-methyl-tetra-decanoyl-ACP | cytosol | 1.3.1.0 | 1384064_._3_._peg_._228 | -
rxn05404_c: 13-methyl-tetra-decanoyl-ACP:malonyl-[acyl-carrier-protein] C-acyltransferase (decarboxylating) | Malonyl-acyl-carrierprotein- + 13-methyl-tetra-decanoyl-ACP → CO2 + ACP + 15-methyl-3-oxo-hexa-decanoyl-ACP | cytosol | 2.3.1.0 | 1384064_._3_._peg_._234 and 1384064_._3_._peg_._238 | -
rxn05405_c: 15-methyl-3-oxo-hexa-decanoyl-ACP:NADP+ oxidoreductase | NADPH + H+ + 15-methyl-3-oxo-hexa-decanoyl-ACP → NADP + 15-methyl-3-hydroxy-hexa-decanoyl-ACP | cytosol | 1.1.1.0 | - | -
rxn05406_c: 15-methyl-3-hydroxy-hexa-decanoyl-ACP hydro-lyase | 15-methyl-3-hydroxy-hexa-decanoyl-ACP → H2O + 15-methyl-trans-hexa-dec-2-enoyl-ACP | cytosol | 4.2.1.0 | - | -
rxn05444_c: 15-methyl-trans-hexa-dec-2-enoyl-ACP:NAD+ oxidoreductase (A-specific) | NADH + H+ + 15-methyl-trans-hexa-dec-2-enoyl-ACP → NAD + 15-methyl-hexa-decanoyl-ACP | cytosol | 1.3.1.0 | 1384064_._3_._peg_._228 | -
rxn05360_c: 4-methyl-3-oxo-hexanoyl-ACP:NADP+ oxidoreductase | NADPH + H+ + 4-methyl-3-oxo-hexanoyl-ACP → NADP + 4-methyl-3-hydroxy-hexanoyl-ACP | cytosol | 1.1.1.0 | - | -
rxn05361_c: 4-methyl-3-hydroxy-hexanoyl-ACP hydro-lyase | 4-methyl-3-hydroxy-hexanoyl-ACP → H2O + 4-methyl-trans-hex-2-enoyl-ACP | cytosol | 4.2.1.0 | - | -
rxn05433_c: 4-methyl-trans-hex-2-enoyl-ACP:NAD+ oxidoreductase (A-specific) | NADH + H+ + 4-methyl-trans-hex-2-enoyl-ACP → NAD + 4-methyl-hexanoyl-ACP | cytosol | 1.3.1.0 | 1384064_._3_._peg_._228 | -
rxn05363_c: 4-methyl-hexanoyl-ACP:malonyl-[acyl-carrier-protein] C-acyltransferase (decarboxylating) | Malonyl-acyl-carrierprotein- + 4-methyl-hexanoyl-ACP → CO2 + ACP + 6-methyl-3-oxo-octanoyl-ACP | cytosol | 2.3.1.0 | 1384064_._3_._peg_._234 and 1384064_._3_._peg_._238 | -
rxn05364_c: 6-methyl-3-oxo-octanoyl-ACP:NADP+ oxidoreductase | NADPH + H+ + 6-methyl-3-oxo-octanoyl-ACP → NADP + 6-methyl-3-hydroxy-octanoyl-ACP | cytosol | 1.1.1.0 | - | -
rxn05365_c: 6-methyl-3-hydroxy-octanoyl-ACP hydro-lyase | 6-methyl-3-hydroxy-octanoyl-ACP → H2O + 6-methyl-trans-oct-2-enoyl-ACP | cytosol | 4.2.1.0 | - | -
rxn05434_c: 6-methyl-trans-oct-2-enoyl-ACP:NAD+ oxidoreductase (A-specific) | NADH + H+ + 6-methyl-trans-oct-2-enoyl-ACP → NAD + 6-methyl-octanoyl-ACP | cytosol | 1.3.1.0 | 1384064_._3_._peg_._228 | -
rxn05367_c: 6-methyl-octanoyl-ACP:malonyl-[acyl-carrier-protein] C-acyltransferase (decarboxylating) | Malonyl-acyl-carrierprotein- + 6-methyl-octanoyl-ACP → CO2 + ACP + 8-methyl-3-oxo-decanoyl-ACP | cytosol | 2.3.1.0 | 1384064_._3_._peg_._234 and 1384064_._3_._peg_._238 | -
rxn05368_c: 8-methyl-3-oxo-decanoyl-ACP:NADP+ oxidoreductase | NADPH + H+ + 8-methyl-3-oxo-decanoyl-ACP → NADP + 8-methyl-3-hydroxy-decanoyl-ACP | cytosol | 1.1.1.0 | - | -
rxn05369_c: 8-methyl-3-hydroxy-decanoyl-ACP hydro-lyase | 8-methyl-3-hydroxy-decanoyl-ACP → H2O + 8-methyl-trans-dec-2-enoyl-ACP | cytosol | 4.2.1.0 | - | -
rxn05435_c: 8-methyl-trans-dec-2-enoyl-ACP:NAD+ oxidoreductase (A-specific) | NADH + H+ + 8-methyl-trans-dec-2-enoyl-ACP → NAD + 8-methyl-decanoyl-ACP | cytosol | 1.3.1.0 | 1384064_._3_._peg_._228 | -
rxn05371_c: 8-methyl-decanoyl-ACP:malonyl-[acyl-carrier-protein] C-acyltransferase (decarboxylating) | Malonyl-acyl-carrierprotein- + 8-methyl-decanoyl-ACP → CO2 + ACP + 10-methyl-3-oxo-dodecanoyl-ACP | cytosol | 2.3.1.0 | 1384064_._3_._peg_._234 and 1384064_._3_._peg_._238 | -
rxn05372_c: 10-methyl-3-oxo-dodecanoyl-ACP:NADP+ oxidoreductase | NADPH + H+ + 10-methyl-3-oxo-dodecanoyl-ACP → NADP + 10-methyl-3-hydroxy-dodecanoyl-ACP | cytosol | 1.1.1.0 | - | -
rxn05373_c: 10-methyl-3-hydroxy-dodecanoyl-ACP hydro-lyase | 10-methyl-3-hydroxy-dodecanoyl-ACP → H2O + 10-methyl-trans-dodec-2-enoyl-ACP | cytosol | 4.2.1.0 | - | -
rxn05436_c: 10-methyl-trans-dodec-2-enoyl-ACP:NAD+ oxidoreductase (A-specific) | NADH + H+ + 10-methyl-trans-dodec-2-enoyl-ACP → NAD + 10-methyl-dodecanoyl-ACP | cytosol | 1.3.1.0 | 1384064_._3_._peg_._228 | -
rxn05375_c: 10-methyl-dodecanoyl-ACP:malonyl-[acyl-carrier-protein] C-acyltransferase (decarboxylating) | Malonyl-acyl-carrierprotein- + 10-methyl-dodecanoyl-ACP → CO2 + ACP + 12-methyl-3-oxo-tetra-decanoyl-ACP | cytosol | 2.3.1.0 | 1384064_._3_._peg_._234 and 1384064_._3_._peg_._238 | -
rxn05376_c: 12-methyl-3-oxo-tetra-decanoyl-ACP:NADP+ oxidoreductase | NADPH + H+ + 12-methyl-3-oxo-tetra-decanoyl-ACP → NADP + 12-methyl-3-hydroxy-tetra-decanoyl-ACP | cytosol | 1.1.1.0 | - | -
rxn05377_c: 12-methyl-3-hydroxy-tetra-decanoyl-ACP hydro-lyase | 12-methyl-3-hydroxy-tetra-decanoyl-ACP → H2O + 12-methyl-trans-tetra-dec-2-enoyl-ACP | cytosol | 4.2.1.0 | - | -
rxn05437_c: 12-methyl-trans-tetra-dec-2-enoyl-ACP:NAD+ oxidoreductase (A-specific) | NADH + H+ + 12-methyl-trans-tetra-dec-2-enoyl-ACP → NAD + 12-methyl-tetra-decanoyl-ACP | cytosol | 1.3.1.0 | 1384064_._3_._peg_._228 | -
rxn05379_c: 12-methyl-tetra-decanoyl-ACP:malonyl-[acyl-carrier-protein] C-acyltransferase (decarboxylating) | Malonyl-acyl-carrierprotein- + 12-methyl-tetra-decanoyl-ACP → CO2 + ACP + 14-methyl-3-oxo-hexa-decanoyl-ACP | cytosol | 2.3.1.0 | 1384064_._3_._peg_._234 and 1384064_._3_._peg_._238 | -
rxn05380_c: 14-methyl-3-oxo-hexa-decanoyl-ACP:NADP+ oxidoreductase | NADPH + H+ + 14-methyl-3-oxo-hexa-decanoyl-ACP → NADP + 14-methyl-3-hydroxy-hexa-decanoyl-ACP | cytosol | 1.1.1.0 | - | -
rxn05381_c: 14-methyl-3-hydroxy-hexa-decanoyl-ACP hydro-lyase | 14-methyl-3-hydroxy-hexa-decanoyl-ACP → H2O + 14-methyl-trans-hexa-dec-2-enoyl-ACP | cytosol | 4.2.1.0 | - | -
rxn05438_c: 14-methyl-trans-hexa-dec-2-enoyl-ACP:NAD+ oxidoreductase (A-specific) | NADH + H+ + 14-methyl-trans-hexa-dec-2-enoyl-ACP → NAD + 14-methyl-hexa-decanoyl-ACP | cytosol | 1.3.1.0 | 1384064_._3_._peg_._228 | -
rxn13783_c: DNA replication | → DNA replication | cytosol | - | 1384064_._3_._peg_._101 and 1384064_._3_._peg_._102 and 1384064_._3_._peg_._1216 and 1384064_._3_._peg_._1218 and 1384064_._3_._peg_._1219 and 1384064_._3_._peg_._1223 and 1384064_._3_._peg_._1224 and 1384064_._3_._peg_._1899 and 1384064_._3_._peg_._2114 and 1384064_._3_._peg_._254 and 1384064_._3_._peg_._269 and 1384064_._3_._peg_._338 and 1384064_._3_._peg_._58 and 1384064_._3_._peg_._628 and 1384064_._3_._peg_._634 and 1384064_._3_._peg_._64 and 1384064_._3_._peg_._65 and 1384064_._3_._peg_._76 and 1384064_._3_._peg_._95 | -
rxn03046_c: ATP:guanidinoethyyl-methyl-phosphate phosphotransferase | ATP + Guanidinoethyl methyl phosphate ⇌ ADP + H+ + N'-Phosphoguanidinoethyl methyl phosphate | cytosol | 2.7.3.7 | 1384064_._3_._peg_._535 | -
rxn02898_c: O-Succinylbenzoyl-CoA 1,4-dihydroxy-2-naphthoate-lyase | Succinylbenzoyl-CoA → CoA + 1-4-Dihydroxy-2-naphthoate | cytosol | 4.1.3.36 | 1384064_._3_._peg_._1168 | -
rxn00771_c: ATP:D-ribose-5-phosphate 1-phosphotransferase | ATP + H+ + ribose-5-phosphate ⇌ ADP + Ribose 1,5-bisphosphate | cytosol | 2.7.1.18 | 1384064_._3_._peg_._495 | -
rxn03463_c: rxn03463 | CMP-N-acetylneuraminate + GT1a ⇌ CMP + H+ + GQ1 | cytosol | 2.4.99.8 | 1384064_._3_._peg_._278 | -
rxn03465_c: Acylneuraminyl hydrolase | Neu5Ac + GT1b ⇌ H2O + GQ1 | cytosol | 3.2.1.18 | 1384064_._3_._peg_._1580 | -
rxn00816_c: Lactose galactohydrolase | H2O + LACT ⇌ D-Glucose + Galactose | cytosol | 3.2.1.108, 3.2.1.23 | 1384064_._3_._peg_._1280 or 1384064_._3_._peg_._1281 | -
rxn08934_c: Maltodextrin glucosidase (maltopentaose) | H2O + Maltopentaose ⇌ D-Glucose + Maltotetraose | cytosol | - | 1384064_._3_._peg_._1353 | -
rxn00013_c: D-Glucose-1-phosphate:D-glucose-1-phosphate 6-phosphotransferase | 2 H+ + 2 Glucose-1-phosphate ⇌ D-Glucose + D-glucose-1,6-biphosphate | cytosol | 2.7.1.41 | 1384064_._3_._peg_._1110 or 1384064_._3_._peg_._798 or 1384064_._3_._peg_._909 | -
rxn08935_c: Maltodextrin glucosidase (maltohexaose) | H2O + Maltohexaose ⇌ D-Glucose + Maltopentaose | cytosol | - | 1384064_._3_._peg_._1353 | -
rxn08933_c: Maltodextrin glucosidase (maltotetraose) | H2O + Maltotetraose ⇌ D-Glucose + Amylotriose | cytosol | - | 1384064_._3_._peg_._1353 | -
rxn00223_c: D-glucose aldose-ketose-isomerase | D-Glucose ⇌ D-Fructose | cytosol | 5.3.1.5 | 1384064_._3_._peg_._1055 or 1384064_._3_._peg_._512 | -
rxn00547_c: ATP:D-fructose 6-phosphotransferase | ATP + D-Fructose ⇌ ADP + H+ + D-fructose-6-phosphate | cytosol | 2.7.1.1, 2.7.1.4 | 1384064_._3_._peg_._1370 | -
rxn00557_c: ITP:D-fructose-6-phosphate 1-phosphotransferase | ITP + D-fructose-6-phosphate ⇌ H+ + IDP + D-fructose-1,6-bisphosphate | cytosol | 2.7.1.11 | 1384064_._3_._peg_._1826 or 1384064_._3_._peg_._1990 | -
rxn00556_c: UTP:D-fructose-6-phosphate 1-phosphotransferase | UTP + D-fructose-6-phosphate ⇌ UDP + H+ + D-fructose-1,6-bisphosphate | cytosol | 2.7.1.11 | 1384064_._3_._peg_._1826 or 1384064_._3_._peg_._1990 | -
rxn04043_c: ADP:D-fructose-6-phosphate 1-phosphotransferase | ADP + D-fructose-6-phosphate ⇌ AMP + 2 H+ + D-fructose-1,6-bisphosphate | cytosol | 2.7.1.146 | 1384064_._3_._peg_._1300 or 1384064_._3_._peg_._2086 | -
rxn00554_c: CTP:D-fructose-6-phosphate 1-phosphotransferase | CTP + D-fructose-6-phosphate ⇌ H+ + CDP + D-fructose-1,6-bisphosphate | cytosol | 2.7.1.11 | 1384064_._3_._peg_._1826 or 1384064_._3_._peg_._1990 | -
rxn00559_c: D-mannose-6-phosphate aldose-ketose-isomerase | D-mannose-6-phosphate ⇌ D-fructose-6-phosphate | cytosol | 5.3.1.8 | 1384064_._3_._peg_._1872 | -
rxn00558_c: D-glucose-6-phosphate aldose-ketose-isomerase | D-glucose-6-phosphate ⇌ D-fructose-6-phosphate | cytosol | 5.3.1.9 | 1384064_._3_._peg_._512 | -
rxn08936_c: Maltodextrin glucosidase (maltoheptaose) | H2O + Maltoheptaose ⇌ D-Glucose + Maltohexaose | cytosol | - | 1384064_._3_._peg_._1353 | -
rxn09978_c: beta-glucosidase (methyl-alpha-D-glucoside) | H2O + alpha-Methyl-D-glucoside ⇌ D-Glucose + Methanol | cytosol | 3.2.1.21 | 1384064_._3_._peg_._1580 | -
rxn09979_c: beta-glucosidase | H2O + beta-Methylglucoside ⇌ D-Glucose + Methanol | cytosol | 3.2.1.21 | 1384064_._3_._peg_._1580 | -
rxn05814_c: ATP:nucleoside-phosphate phosphotransferase | ATP + Nucleoside phosphate ⇌ ADP + NDP | cytosol | 2.7.4.4 | 1384064_._3_._peg_._272 | -
rxn08296_c: diacylglycerol kinase (n-C14:1) | ATP + 1,2-Diacyl-sn-glycerol ditetradec-7-enoyl ⇌ ADP + 1,2-ditetradec-7-enoyl-sn-glycerol 3-phosphate | cytosol | 2.7.1.107 | 1384064_._3_._peg_._45 | -
rxn08308_c: CDP-diacylglycerol synthetase (n-C14:1) | CTP + 1,2-ditetradec-7-enoyl-sn-glycerol 3-phosphate ⇌ PPi + H+ + CDP-1,2-ditetradec-7-enoylglycerol | cytosol | 2.7.7.41 | 1384064_._3_._peg_._2164 | -
rxn08971_c: NADH dehydrogenase (menaquinone-8 & 0 protons) | NADH + H+ + Menaquinone 8 → NAD + Menaquinol 8 | cytosol | 1.6.5.3 | 1384064_._3_._peg_._919 | -
rxn08976_c: quinone reductase | NADH + H+ + 2-Demethylmenaquinone 8 ⇌ NAD + 2-Demethylmenaquinol 8 | cytosol | 1.6.5.2, 1.6.5.3 | 1384064_._3_._peg_._919 | -
rxn02703_c: ATP:sedoheptulose 1-phosphotransferase | ATP + Volemulose ⇌ ADP + Sedoheptulose 1-phosphate | cytosol | 2.7.1.3 | 1384064_._3_._peg_._1776 | -
rxn08521_c: reduced-riboflavin:NAD+ oxidoreductase | NADH + 2 H+ + Riboflavin ⇌ NAD + Reduced riboflavin | cytosol | 1.5.1.30, 1.5.1.41 | 1384064_._3_._peg_._281 | -
rxn02113_c: 2-Acetolactate carboxy-lyase | H+ + ALCTT → CO2 + ACTN | cytosol | 4.1.1.5 | 1384064_._3_._peg_._744 | -
rxn10060_c: NAD kinase (dTTP) | NAD + TTP ⇌ NADP + H+ + dTDP | cytosol | 2.7.1.23 | 1384064_._3_._peg_._2035 | -
rxn12638_c: methionyl aminopeptidase | H2O + gly-pro-L → Glycine + L-Proline | cytosol | - | (1384064_._3_._peg_._1534 or 1384064_._3_._peg_._1617) or 1384064_._3_._peg_._285 | -
rxn08792_c: lactate oxidation | L-Lactate + Ubiquinone-8 → Pyruvate + Ubiquinol-8 | cytosol | 1.1.2.3 | 1384064_._3_._peg_._2102 or 1384064_._3_._peg_._711 | -
rxn02185_c: 2-Acetolactate pyruvate-lyase (carboxylating) | TPP + ALCTT ⇌ Pyruvate + 2-Hydroxyethyl-ThPP | cytosol | 2.2.1.6 | 1384064_._3_._peg_._745 or 1384064_._3_._peg_._746 | -
rxn10256_c: isopentadecanoyl-Diacylglycerol kinase | ATP + 1,2-Diisopentadecanoyl-sn-glycerol ⇌ ADP + 1,2-diisopentadecanoyl-sn-glycerol 3-phosphate | cytosol | 2.7.1.107 | 1384064_._3_._peg_._45 | -
rxn10223_c: isopentadecanoyl-phosphatidate cytidylyltransferase | CTP + 1,2-diisopentadecanoyl-sn-glycerol 3-phosphate ⇌ PPi + H+ + CDP-1,2-diisopentadecanoylglycerol | cytosol | 2.7.7.41 | 1384064_._3_._peg_._2164 | -
rxn03848_c: Biuret amidohydrolase | H2O + H+ + Biuret ⇌ CO2 + NH3 + Urea | cytosol | 3.5.1.84 | 1384064_._3_._peg_._1551 or 1384064_._3_._peg_._2097 | -
rxn08300_c: diacylglycerol kinase (n-C18:1) | ATP + 1,2-Diacyl-sn-glycerol dioctadec-11-enoyl ⇌ ADP + 1,2-dioctadec-11-enoyl-sn-glycerol 3-phosphate | cytosol | 2.7.1.107 | 1384064_._3_._peg_._45 | -
rxn08312_c: CDP-diacylglycerol synthetase (n-C18:1) | CTP + 1,2-dioctadec-11-enoyl-sn-glycerol 3-phosphate ⇌ PPi + H+ + CDP-1,2-dioctadec-11-enoylglycerol | cytosol | 2.7.7.41 | 1384064_._3_._peg_._2164 | -
rxn08297_c: diacylglycerol kinase (n-C16:0) | ATP + 1,2-Diacyl-sn-glycerol dihexadecanoyl ⇌ ADP + 1,2-dihexadecanoyl-sn-glycerol 3-phosphate | cytosol | 2.7.1.107 | 1384064_._3_._peg_._45 | -
rxn08309_c: CDP-diacylglycerol synthetase (n-C16:0) | CTP + 1,2-dihexadecanoyl-sn-glycerol 3-phosphate ⇌ PPi + H+ + CDP-1,2-dihexadecanoylglycerol | cytosol | 2.7.7.41 | 1384064_._3_._peg_._2164 | -
rxn05450_c: 14-methyl-trans-pentadec-2-enoyl-ACP:NAD+ oxidoreductase (A-specific) | NADH + H+ + 14-methyl-trans-pentadec-2-enoyl-ACP → NAD + 14-methyl-pentadecanoyl-ACP | cytosol | 1.3.1.0 | 1384064_._3_._peg_._228 | -
rxn03406_c: Undecaprenyl-diphospho-N-acetylmuramoyl-(N-acetylglucosamine)- | ATP + NH3 + Undecaprenyl-diphospho-N-acetylmuramoyl-(N-acetylglucosamine)-L-alanyl-D-glutamyl-L-lysyl-D-alanyl-D-alanine → ADP + Phosphate + H+ + Undecaprenyl-diphospho-N-acetylmuramoyl-(N-acetylglucosamine)-L-alanyl-D-glutaminyl-L-lysyl-D-alanyl-D-alanine | cytosol | 6.3.1.2 | 1384064_._3_._peg_._293 | -
rxn05448_c: 10-methyl-trans-undec-2-enoyl-ACP:NAD+ oxidoreductase (A-specific) | NADH + H+ + 10-methyl-trans-undec-2-enoyl-ACP → NAD + 10-methyl-undecanoyl-ACP | cytosol | 1.3.1.0 | 1384064_._3_._peg_._228 | -
rxn05425_c: 10-methyl-undecanoyl-ACP:malonyl-[acyl-carrier-protein] C-acyltransferase (decarboxylating) | Malonyl-acyl-carrierprotein- + 10-methyl-undecanoyl-ACP → CO2 + ACP + 12-methyl-3-oxo-tridecanoyl-ACP | cytosol | 2.3.1.0 | 1384064_._3_._peg_._234 and 1384064_._3_._peg_._238 | -
rxn05446_c: 6-methyl-trans-hept-2-enoyl-ACP:NAD+ oxidoreductase (A-specific) | NADH + H+ + 6-methyl-trans-hept-2-enoyl-ACP → NAD + 6-methyl-heptanoyl-ACP | cytosol | 1.3.1.0 | 1384064_._3_._peg_._228 | -
rxn05417_c: 6-methyl-heptanoyl-ACP:malonyl-[acyl-carrier-protein] C-acyltransferase (decarboxylating) | Malonyl-acyl-carrierprotein- + 6-methyl-heptanoyl-ACP → CO2 + ACP + 8-methyl-3-oxo-nonanoyl-ACP | cytosol | 2.3.1.0 | 1384064_._3_._peg_._234 and 1384064_._3_._peg_._238 | -
rxn09562_c: guanylate kinase (GMP:dATP) | H+ + dATP + GMP ⇌ GDP + dADP | cytosol | - | 1384064_._3_._peg_._272 | -
rxn03282_c: rxn03282 | NAD + 5beta-Cholestane-3alpha,7alpha,26-triol ⇌ NADH + H+ + 3alpha,7alpha-Dihydroxy-5beta-cholestan-26-al | cytosol | 1.1.1.1 | 1384064_._3_._peg_._1119 or 1384064_._3_._peg_._1392 or 1384064_._3_._peg_._166 or 1384064_._3_._peg_._320 or 1384064_._3_._peg_._986 | -
rxn01259_c: Isomaltose 6-alpha-D-glucanohydrolase | H2O + Brachiose → 2 D-Glucose | cytosol | 3.2.1.10 | 1384064_._3_._peg_._1353 | -
rxn13784_c: RNA transcription | → RNA transcription | cytosol | - | 1384064_._3_._peg_._1192 and 1384064_._3_._peg_._1193 and 1384064_._3_._peg_._1225 and 1384064_._3_._peg_._1831 and 1384064_._3_._peg_._1832 and 1384064_._3_._peg_._1864 and 1384064_._3_._peg_._2170 and 1384064_._3_._peg_._255 and 1384064_._3_._peg_._51 | -
rxn08798_c: Lysophospholipase L1 (2-acylglycerophosphotidate, n-C14:1) (periplasm) | H2O + 1-tetradec-7-enoyl-sn-glycerol 3-phosphate → 2 H+ + Glycerol-3-phosphate + tetradecenoate | cytosol | 3.1.1.5 | 1384064_._3_._peg_._1677 or 1384064_._3_._peg_._1678 | -
rxn02584_c: N-Methylhexanamide amidohydrolase | H2O + N-Methylhexanamide ⇌ Methanamine + Hexanoate | cytosol | 3.5.1.39 | 1384064_._3_._peg_._441 | -
rxn02379_c: alpha-D-Hexose 1-phosphate 1,6-phosphomutase | alpha-D-Hexose 1-phosphate ⇌ alpha-D-Hexose 6-phosphate | cytosol | 5.4.2.2 | 1384064_._3_._peg_._1613 or 1384064_._3_._peg_._1992 | -
rxn12643_c: aminopeptidase | H2O + Ala-Leu → L-Alanine + L-Leucine | cytosol | 3.4.13.18 | (1384064_._3_._peg_._1534 or 1384064_._3_._peg_._1617) or 1384064_._3_._peg_._285 | -
rxn10294_c: isotetradecanoyl-lipoteichoic acid synthesis (n=24), linked, unsubstituted | 24 CDPglycerol + Diglucosyl-1,2 diisotetradecanoylglycerol ⇌ 24 CMP + 24 H+ + Isotetradecanoyllipoteichoic acid (n=24), linked, unsubstituted | cytosol | 2.7.8.12 | 1384064_._3_._peg_._36 or 1384064_._3_._peg_._854 | -
rxn10321_c: isotetradecanoyl-lipoteichoic acid synthesis (n=24), unlinked, D-alanine substituted | 24 ATP + 24 D-Alanine + Isotetradecanoyllipoteichoic acid (n=24), linked, unsubstituted → 24 PPi + 24 AMP + 48 H+ + Isotetradecanoyllipoteichoic acid (n=24), linked, D-alanine substituted | cytosol | - | 1384064_._3_._peg_._2186 or 1384064_._3_._peg_._2521 or 1384064_._3_._peg_._2522 or 1384064_._3_._peg_._2523 | -